AGORA 1.03 Oxalobacter formigenes HOxBLS: genome-scale metabolic model of Oxalobacter formigenes HOxBLS
AGORA reconstructs the metabolism of human gut microbes semi-automatically (Magnusdottir et al. 2017, PMID 27893703).

The model has 911 reactions, 850 metabolites and 518 genes. Metabolites by compartment: cytosol 778, extracellular space 72.

Subsystems (reactions, genes):
- Fatty acid synthesis: 114, 8
- Glycerophospholipid metabolism: 102, 11
- Exchange/demand reaction: 83, 109
- Transport, extracellular: 75, 25
- Nucleotide interconversion: 51, 18
- Folate metabolism: 28, 16
- Glycolysis/gluconeogenesis: 25, 21
- Cell wall biosynthesis: 22, 17
- Valine, leucine, and isoleucine metabolism: 20, 10
- Methionine and cysteine metabolism: 19, 13
- Lipopolysaccharide biosynthesis: 18, 19
- Peptide metabolism: 18, 4
- Biotin metabolism: 16, 9
- Glycine, serine, alanine, and threonine metabolism: 15, 14
- Arginine and proline metabolism: 13, 11
- Terpenoid backbone biosynthesis: 13, 9
- Glyoxylate and dicarboxylate metabolism: 13, 9
- Pyruvate metabolism: 12, 16
- NAD metabolism: 12, 6
- Histidine metabolism: 12, 11
- Citric acid cycle: 11, 9
- Purine synthesis: 11, 10
- Vitamin B2 metabolism: 11, 10
- Pyrimidine synthesis: 11, 16
- Phenylalanine metabolism: 11, 9
- CoA synthesis: 10, 10
- Lysine metabolism: 10, 7
- Pentose phosphate pathway: 10, 7
- Starch and sucrose metabolism: 9, 6
- Tryptophan metabolism: 9, 11
- Alanine and aspartate metabolism: 8, 9
- Thiamine metabolism: 8, 8
- Glutamate metabolism: 8, 8
- Vitamin B6 metabolism: 7, 5
- Purine catabolism: 7, 3
- Pyrimidine catabolism: 7, 3
- Glutathione metabolism: 5, 6
- Urea cycle: 5, 5
- Ubiquinone and other terpenoid-quinone biosynthesis: 5, 5
- Aminosugar metabolism: 5, 6
- Unassigned: 5, 3
- Nucleotide salvage pathway: 4, 3
- Reactions with no subsystem: 4, 15
- Tyrosine metabolism: 4, 3
- Pentose and glucuronate interconversions: 3, 3
- beta-Alanine metabolism: 3, 2
- Fatty acid oxidation: 3, 5
- Propanoate metabolism: 3, 3
- Vitamin B12 metabolism: 3, 1
- Tetrahydrobiopterin metabolism: 3, 2
- Others: 3, 8
- Inositol phosphate metabolism: 3, 1
- Miscellaneous: 2, 1
- Cholesterol metabolism: 2, 2
- Fructose and mannose metabolism: 2, 2
- Nucleotide sugar metabolism: 2, 4
- Galactose metabolism: 2, 4
- ROS detoxification: 2, 2
- Tropane, piperidine and pyridine alkaloid biosynthesis: 1, 0
- Methane metabolism: 1, 0
- Nitrogen metabolism: 1, 0
- tRNA Charging: 1, 1
- Oxalate metabolismn: 1, 0
- Oxidative phosphorylation: 1, 1
- Butanoate metabolism: 1, 1
- Sulfur metabolism: 1, 3
- Heme synthesis: 1, 1

Biomass reaction biomass525: 0.0078094 acyl carrier protein + 0.092476 Peptidoglycan polymer (n subunits) + 0.50006 L-alanine + 0.0078094 S-Adenosyl-L-methionine + 0.28827 L-argininium(1+) + 0.23468 L-asparagine + 0.23468 L-aspartate(1-) + 40.1701 ATP + 0.0078094 calcium(2+) + 0.0078094 Chloride + 0.0078094 Coenzyme A + 0.0078094 Co2+ + 0.12988 CTP + 0.0078094 Cu2+ + 0.08898 L-cysteine + 0.011747 dATP + 0.011747 dCTP + 0.011747 dGTP + DNA replication + 0.011747 dTTP + 0.0078094 Flavin adenine dinucleotide oxidized + 0.0078094 Fe2+ + 0.0078094 Fe3+ + 0.25601 L-glutamine + 0.25601 L-glutamate(1-) + 0.5958 Glycine + 0.2091 GTP + 34.7965 Water + 0.092623 L-histidine + 0.28255 L-isoleucine + 0.0078094 potassium + 0.43866 L-leucine + 0.33355 L-lysinium(1+) + 0.14934 L-methionine + 0.0078094 magnesium + 0.0078094 Mn2+ + 0.0078094 Nicotinamide adenine dinucleotide + 0.0078094 Nicotinamide adenine dinucleotide phosphate + 0.18056 L-phenylalanine + 0.21543 L-proline + Protein biosynthesis + 0.0078094 Pyridoxal 5-phosphate + 0.0078094 Riboflavin + RNA transcription + 0.2097 L-serine + 0.0078094 sulfate + 0.24665 L-threonine + 0.055157 L-tryptophan + 0.13425 L-tyrosine + 0.092476 Undecaprenyl diphosphate + 0.14027 UTP + 0.4116 L-valine + 0.0078094 Zinc => 0.092476 Peptidoglycan polymer (n-1 subunits) + 40 ADP + 0.0078094 apoprotein + Produced biomass + 40 proton + 39.9922 hydrogenphosphate + 0.6024 Diphosphate